Propanoate metabolism in Bacteroides eggerthii
Subsystem of 28111.0 (lanl/friendlyNets), a genome-scale metabolic model of Bacteroides eggerthii. It holds 8 reactions and 9 genes.
The model file names no subsystems; reactions are grouped by the subsystem or pathway that their identifiers have in BiGG, VMH, KEGG or MetaCyc, so a group may be only a fragment of its pathway.

- D-methylmalonyl-CoA + H+ -> Propionyl-CoA + CO2 in the cytosol. (S)-methylmalonyl-CoA carboxy-lyase (propanoyl-CoA-forming) (EC 4.1.1.41, 4.1.1.94, 7.2.4.3), encoded by QRQ48124.1 or QRQ48121.1.
- 2-Oxobutyrate + CoA <-> Formate + Propionyl-CoA in the cytosol. propanoyl-CoA:formate C-propanoyltransferase (EC 2.3.1.-, 2.3.1.54), encoded by QRQ48010.1.
- Phosphate + Propionyl-CoA <-> Propionyl phosphate + CoA in the cytosol. propanoyl-CoA:phosphate propanoyltransferase (EC 2.3.1.-, 2.3.1.222, 2.3.1.8), encoded by QRQ49004.1.
- Glycerone-phosphate -> 2-Oxopropanal + Phosphate in the cytosol. glycerone-phosphate phosphate-lyase (methylglyoxal-forming) (EC 4.2.3.3), encoded by QRQ49741.1.
- NADPH + H+ + 2-Oxopropanal <-> Acetol + NADP in the cytosol. aldose reductase (methylglyoxal) (EC 1.1.1.-), encoded by QRQ49049.1.
- Propionyladenylate + CoA -> AMP + H+ + Propionyl-CoA in the cytosol. Propionyladenylate:CoA propionyltransferase (EC 6.2.1.1, 6.2.1.17), encoded by QRQ48935.1.
- 1,2-Propanediol + NAD <-> L-Lactaldehyde + NADH + H+ in the cytosol. Propane-1,2-diol:NAD+ oxidoreductase (EC 1.1.1.77), encoded by QRQ48919.1.
- Propanal + NADH + H+ <-> Optal + NAD in the cytosol. Propane-1,3-diol:NAD+ 1-oxidoreductase (EC 1.1.1.1, 1.1.1.202), encoded by QRQ47791.1.